Anaeromyxobacter_dehalogenans_2CP-C_SEED_model (yw595/SEED), a genome-scale metabolic model of Anaeromyxobacter dehalogenans: subsystems with one or two reactions

1. ATP:acetate phosphotransferase, EC 2.7.2.15
   ATP + Acetate + H+ ⇌ ADP + Acetylphosphate  (cytosol)
   Genes: (peg.2889) or (peg.3896)
2. Ethanol:NAD+ oxidoreductase, EC 1.1.1.1
   NAD + Ethanol ⇌ NADH + H+ + Acetaldehyde  (cytosol)
   Genes: (peg.1158) or (peg.2527) or (peg.2835) or (peg.742)
Subsystem: Fermentations: Mixed acid

1. UDP-N-acetyl-D-glucosamine 2-epimerase, EC 5.1.3.14
   H2O + UDP-N-acetylglucosamine ⇌ UDP + N-Acetyl-D-mannosamine  (cytosol)
   Genes: (peg.2763) or (peg.4162) or (peg.4265) or (peg.4287)
Subsystem: CMP-N-acetylneuraminate Biosynthesis

1. Hexosaminidase, EC 3.2.1.52
   H2O + Chitobiose ⇌ 2 N-Acetyl-D-glucosamine  (cytosol)
   Genes: peg.4250
Subsystem: Chitin and N-acetylglucosamine utilization

1. UDP-N-acetylmuramoyl-L-alanyl-D-glutamate:meso-2,6-, EC 6.3.2.13
   ATP + meso-2,6-Diaminopimelate + UDP-N-acetylmuramoyl-L-alanyl-D-glutamate → ADP + Phosphate + H+ + UDP-N-acetylmuramoyl-L-alanyl-D-gamma-glutamyl-meso-2-6-diaminopimelate  (cytosol)
   Genes: peg.3754
Subsystem: Methicillin resistance in Staphylococci

1. L-Lysine 2,3-aminomutase, EC 5.4.3.2
   L-Lysine ⇌ L-beta-Lysine  (cytosol)
   Genes: peg.2539 and peg.2540
2. (3S)-3,6-Diaminohexanoate 5,6-aminomutase, EC 5.4.3.3
   L-beta-Lysine ⇌ (3S,5S)-3,5-Diaminocaproate  (cytosol)
   Genes: peg.1478 and peg.1480
Subsystem: Lysine degradation

1. L-1-Pyrroline-5-carboxylate:NAD+ oxidoreductase, EC 1.5.1.12
   2 H2O + NAD + 1-Pyrroline-5-carboxylate ⇌ NADH + L-Glutamate + H+  (cytosol)
   Genes: peg.828
2. succinyl-CoA:L-arginine N2-succinyltransferase, EC 2.3.1.109
   L-Arginine + Succinyl-CoA → CoA + H+ + N2-Succinyl-L-arginine  (cytosol)
   Genes: peg.177
Subsystem: Arginine and Ornithine Degradation

1. ATP:D-tagatose-6-phosphate 1-phosphotransferase, EC 2.7.1.144
   ATP + D-Tagatose 6-phosphate ⇌ ADP + D-Tagatose 1,6-biphosphate  (cytosol)
   Genes: peg.2077
Subsystem: D-Tagatose and Galactitol Utilization

1. Phenylpyruvate:oxygen oxidoreductase (hydroxylating,decarboxylating), EC 1.13.11.27
   O2 + Phenylpyruvate → CO2 + 2-Hydroxyphenylacetate  (cytosol)
   Genes: peg.3411
Subsystem: Aromatic amino acid degradation

1. GDP:D-mannose-1-phosphate guanylyltransferase, EC 2.7.7.22
   GDP + D-Mannose1-phosphate ⇌ Phosphate + H+ + GDP-mannose  (cytosol)
   Genes: peg.158
Subsystem: Mannose Metabolism

1. Acetate:CoA ligase (AMP-forming), EC 6.2.1.1
   ATP + CoA + Acetate + H+ ⇌ PPi + AMP + Acetyl-CoA  (cytosol)
   Genes: (peg.2039) or (peg.2611) or (peg.3385)
Subsystem: Protein Acetylation and Deacetylation in Bacteria

1. 2-oxopent-4-enoate hydratase, EC 4.2.1.80
   H2O + Oxopent-4-enoate → 4-Hydroxy-2-oxovalerate  (cytosol)
   Genes: peg.3409
Subsystem: Biphenyl Degradation

1. myo-Inositol 1-phosphate phosphahydrolase, EC 3.1.3.25
   H2O + Inositol 1-phosphate → Phosphate + H+ + L-Inositol  (cytosol)
   Genes: peg.3376
2. 1L-myo-Inositol-1-phosphate lyase (isomerizing), EC 5.5.1.4
   Inositol 1-phosphate ⇌ D-glucose-6-phosphate  (cytosol)
   Genes: (peg.1530) or (peg.4135)
Subsystem: Di-Inositol-Phosphate biosynthesis

1. Propanoate:CoA ligase (AMP-forming), EC 6.2.1.1
   PPi + Propionyladenylate → ATP + H+ + Propionate  (cytosol)
   Genes: (peg.2039) or (peg.2611) or (peg.3385)
2. Propinol adenylate:CoA ligase (AMP-forming), EC 6.2.1.1
   CoA + Propionyladenylate → AMP + Propionyl-CoA  (cytosol)
   Genes: (peg.2039) or (peg.2611) or (peg.3385)
Subsystem: Methylcitrate cycle

1. D-glycero-D-manno-heptose 7-phosphate kinase, EC 2.7.-.-
   ATP + D-Glycero-D-manno-heptose7-phosphate ⇌ ADP + D-Glycero-D-manno-heptose1-7-bisphosphate  (cytosol)
   Genes: peg.2602 and peg.2603
2. D-glycero-D-manno-hepose 1-phosphate adenyltransferase, EC 2.7.-.-
   ATP + D-Glycero-D-manno-heptose1-phosphate ⇌ PPi + ADP-D-glycero-D-manno-heptose  (cytosol)
   Genes: peg.2602 and peg.2603
Subsystem: LOS core oligosaccharide biosynthesis

1. glycine:lipoylprotein oxidoreductase (decarboxylating and, EC 1.4.4.2
   Glycine + H+ + Lipoylprotein → CO2 + S-Aminomethyldihydrolipoylprotein  (cytosol)
   Genes: peg.1238 and peg.1239
2. S-aminomethyldihydrolipoylprotein:(6S)-tetrahydrofolate, EC 2.1.2.10
   Tetrahydrofolate + S-Aminomethyldihydrolipoylprotein → NH3 + 5-10-Methylenetetrahydrofolate + Dihydrolipolprotein  (cytosol)
   Genes: peg.4105
Subsystem: Glycine cleavage system

1. Prephenate:NADP+ oxidoreductase(decarboxylating), EC 1.3.1.13
   NADP + Prephenate → NADPH + CO2 + p-hydroxyphenylpyruvate  (cytosol)
   Genes: peg.182
2. Prephenate:NAD+ oxidoreductase(decarboxylating), EC 1.3.1.43
   NAD + Prephenate → NADH + CO2 + p-hydroxyphenylpyruvate  (cytosol)
   Genes: peg.182
Subsystem: Phenylalanine and Tyrosine Branches from Chorismate

1. L-Alanine:NAD+ oxidoreductase (deaminating), EC 1.4.1.1
   H2O + NAD + L-Alanine ⇌ NADH + NH3 + Pyruvate + H+  (cytosol)
   Genes: peg.2101
2. L-Alanine:glyoxylate aminotransferase, EC 2.6.1.44
   L-Alanine + Glyoxalate ⇌ Pyruvate + Glycine  (cytosol)
   Genes: peg.2986
Subsystem: Pyruvate Alanine Serine Interconversions

1. D-Xylulose 5-phosphate D-glyceraldehyde-3-phosphate-lyase, EC 4.1.2.9
   Phosphate + H+ + D-Xylulose5-phosphate → H2O + Glyceraldehyde3-phosphate + Acetylphosphate  (cytosol)
   Genes: peg.3107
2. D-Fructose-6-phosphate D-erythrose-4-phosphate-lyase, EC 4.1.2.9
   Phosphate + H+ + D-fructose-6-phosphate ⇌ H2O + Acetylphosphate + D-Erythrose4-phosphate  (cytosol)
   Genes: peg.3107
Subsystem: Fermentations: Lactate

1. L-Glutamate 5-semialdehyde:NAD+ oxidoreductase, EC 1.5.1.12
   H2O + NAD + L-Glutamate5-semialdehyde ⇌ NADH + L-Glutamate + 2 H+  (cytosol)
   Genes: peg.828
2. 5-Aminopentanoate:lipoate oxidoreductase (cyclizing), EC 1.4.1.12
   5-Aminopentanoate + Lipoate ⇌ H+ + D-Proline + Dihydrolipoate  (cytosol)
   Genes: peg.1145
Subsystem: Proline, 4-hydroxyproline uptake and utilization

1. ATP:D-fructose-6-phosphate 1-phosphotransferase, EC 2.7.1.11
   ATP + D-fructose-6-phosphate ⇌ ADP + D-fructose-1,6-bisphosphate  (cytosol)
   Genes: peg.2077
Subsystem: Hexitol degradation

1. Sedoheptulose 1,7-bisphosphate D-glyceraldehyde-3-phosphate-lyase, EC 4.1.2.13
   Sedoheptulose 1,7-bisphosphate ⇌ Glycerone-phosphate + D-Erythrose4-phosphate  (cytosol)
   Genes: peg.2502
Subsystem: Calvin-Benson cycle

1. (3S)-3-Carboxy-3-hydroxypropanoyl-CoA glyoxylate-lyase, EC 4.1.3.24
   Malyl-CoA ⇌ Acetyl-CoA + Glyoxalate  (cytosol)
   Genes: peg.180
2. L-Malate glyoxylate-lyase (CoA-acetylating), EC 4.1.3.2
   H2O + Acetyl-CoA + Glyoxalate → CoA + H+ + L-Malate  (cytosol)
   Genes: (peg.2990) or (peg.3891)
Subsystem: Glyoxylate bypass

1. rxn04673, EC 2.5.1.-
   1-4-Dihydroxy-2-naphthoate + Phytyl diphosphate → CO2 + PPi + H+ + Demethylphylloquinone  (cytosol)
   Genes: peg.340
2. rxn04674, EC 2.1.1.-
   S-Adenosyl-L-methionine + Demethylphylloquinone → S-Adenosyl-homocysteine + H+ + Vitamin K1  (cytosol)
   Genes: peg.372
Subsystem: Menaquinone and Phylloquinone Biosynthesis

1. rxn05938, EC 1.2.7.1
   CO2 + Acetyl-CoA + H+ + Reducedferredoxin ⇌ CoA + Pyruvate + Oxidizedferredoxin  (cytosol)
   Genes: peg.217
Subsystem: Pyruvate:ferredoxin oxidoreductase

1. UDPglucose:NAD+ oxidoreductase, EC 1.1.1.22
   H2O + 2 NAD + UDP-glucose ⇌ 2 NADH + 3 H+ + UDPglucuronate  (cytosol)
   Genes: (peg.1054) or (peg.2466) or (peg.4290)
Subsystem: Lipid A-Ara4N pathway ( Polymyxin resistance )

1. L-Glutamate:tRNA(Glu) ligase (AMP-forming), EC 6.1.1.24
   ATP + L-Glutamate + H+ + tRNA-Glu → PPi + AMP + L-Glutamyl-tRNA-Glu  (cytosol)
   Genes: peg.2589
Subsystem: Glu-tRNA(Gln) transamidation

1. UTP:alpha-D-hexose-1-phosphate uridylyltransferase, EC 2.7.7.10
   UTP + D-Galactose 1-phosphate ⇌ PPi + UDP-galactose  (cytosol)
   Genes: peg.133
Subsystem: Lactose and Galactose Uptake and Utilization

1. Chorismate pyruvatemutase, EC 5.4.99.5
   Chorismate → Prephenate  (cytosol)
   Genes: (peg.181) or (peg.4045)
Subsystem: Chorismate Synthesis

1. 4-Carboxymethylbut-3-en-4-olide enol-lactonohydrolase, EC 3.1.1.24
   H2O + 3-oxoadipate-enol-lactone → H+ + 3-Oxoadipate  (cytosol)
   Genes: peg.346
2. Succinyl-CoA:3-oxoadipate CoA-transferase, EC 2.8.3.6
   Succinyl-CoA + 3-Oxoadipate ⇌ Succinate + 3-Oxoadipyl-CoA  (cytosol)
   Genes: peg.2355 and peg.2356
Subsystem: Catechol branch of beta-ketoadipate pathway

1. GTP 7,8-8,9-dihydrolase, EC 3.5.4.16
   H2O + GTP → Formate + H+ + 7,8-Dihydroneopterin 3'-triphosphate  (cytosol)
   Genes: peg.1958
Subsystem: tRNA modification Archaea Henri

1. L-Alanine racemase, EC 5.1.1.1
   L-Alanine ⇌ D-Alanine  (cytosol)
   Genes: peg.3416
2. L-Valine:2-oxoglutarate aminotransferase, EC 2.6.1.6
   2-Oxoglutarate + L-Valine ⇌ L-Glutamate + 3-Methyl-2-oxobutanoate  (cytosol)
   Genes: (peg.1049) or (peg.2646) or (peg.3417)
Subsystem: Alanine biosynthesis

1. 5'-Methylthioadenosine:orthophosphate, EC 2.4.2.28
   Phosphate + H+ + 5-Methylthioadenosine ⇌ Adenine + methylthioribose-1-phosphate  (cytosol)
   Genes: peg.1176
2. 5-Methylthio-5-deoxy-D-ribose-1-phosphate ketol-isomerase, EC 5.3.1.23
   methylthioribose-1-phosphate ⇌ methylthioribulose-1-phosphate  (cytosol)
   Genes: peg.4172
Subsystem: Methionine Salvage

1. Undecaprenyl-diphosphate phosphohydrolase, EC 3.6.1.27
   H2O + Bactoprenyl diphosphate → Phosphate + H+ + Undecaprenylphosphate  (cytosol)
   Genes: peg.156
Subsystem: Teichoic and lipoteichoic acids biosynthesis

1. D-Ribose-5-phosphate ketol-isomerase, EC 5.3.1.6
   ribose-5-phosphate ⇌ D-Ribulose5-phosphate  (cytosol)
   Genes: peg.2737
Subsystem: D-ribose utilization

1. Dimethylallyl-diphosphate:isopentenyl-diphosphate, EC 2.5.1.10
   Isopentenyldiphosphate + DMAPP → PPi + Geranyldiphosphate  (cytosol)
   Genes: (peg.1093) or (peg.376)
2. Geranyl-diphosphate:isopentenyl-diphosphate geranyltrans-transferase, EC 2.5.1.10
   Isopentenyldiphosphate + Geranyldiphosphate → PPi + Farnesyldiphosphate  (cytosol)
   Genes: (peg.1093) or (peg.376)
Subsystem: Carotenoids

1. dUTP nucleotidohydrolase, EC 3.6.1.23
   H2O + dUTP → PPi + dUMP  (cytosol)
   Genes: (peg.1105) or (peg.2716)
Subsystem: Nudix proteins (nucleoside triphosphate hydrolases)

1. 2-Hydroxybutane-1,2,4-tricarboxylate 2-oxoglutarate-lyase, EC 2.3.3.14
   H2O + Acetyl-CoA + 2-Oxoglutarate → CoA + H+ + Homocitrate  (cytosol)
   Genes: peg.1431
Subsystem: Lysine biosynthesis AAA pathway 2

1. 10-Formyltetrahydrofolate amidohydrolase, EC 3.5.1.10
   H2O + 10-Formyltetrahydrofolate → Formate + H+ + Tetrahydrofolate  (cytosol)
   Genes: peg.2004
2. 5-Formyltetrahydrofolate cyclo-ligase (ADP-forming), EC 6.3.3.2
   ATP + 5-Formyltetrahydrofolate → ADP + Phosphate + 5-10-Methenyltetrahydrofolate  (cytosol)
   Genes: peg.1043
Subsystem: One-carbon metabolism by tetrahydropterines

1. ATP:acetate phosphotransferase, EC 2.7.2.1
   ATP + H+ + Propionate ⇌ ADP + Propionyl phosphate  (cytosol)
   Genes: (peg.2889) or (peg.3896)
Subsystem: Threonine anaerobic catabolism gene cluster

1. UDPglucose 4-epimerase, EC 5.1.3.2
   UDP-glucose ⇌ UDP-galactose  (cytosol)
   Genes: (peg.1164 and peg.1703) or (peg.1703 and peg.1947) or (peg.1703 and peg.421) or (peg.1703 and peg.4284)
Subsystem: N-linked Glycosylation in Bacteria

1. Prephenate hydro-lyase (decarboxylating), EC 4.2.1.91
   H+ + Prephenate → H2O + CO2 + Phenylpyruvate  (cytosol)
   Genes: peg.1774
Subsystem: Phenylalanine synthesis

1. ATP:(R)-glycerate 3-phosphotransferase, EC 2.7.1.31
   ATP + Glycerate ⇌ ADP + 3-Phosphoglycerate  (cytosol)
   Genes: peg.3954
2. (R)-Glycerate:NAD+ oxidoreductase, EC 1.1.1.60
   NAD + Glycerate ⇌ NADH + H+ + Tartronate semialdehyde  (cytosol)
   Genes: peg.581
Subsystem: D-galactarate, D-glucarate and D-glycerate catabolism

1. Glycerol:NAD+ oxidoreductase, EC 1.1.1.2
   NAD + Glycerol ⇌ NADH + H+ + D-Glyceraldehyde  (cytosol)
   Genes: (peg.1158) or (peg.2527) or (peg.2835) or (peg.742)
2. D-Glyceraldehyde:NAD+ oxidoreductase, EC 1.2.1.3
   H2O + NAD + D-Glyceraldehyde ⇌ NADH + 2 H+ + Glycerate  (cytosol)
   Genes: peg.1139
Subsystem: Glycerolipid and Glycerophospholipid Metabolism in Bacteria

1. L-Serine:pyruvate aminotransferase, EC 2.6.1.51
   Pyruvate + L-Serine ⇌ L-Alanine + Hydroxypyruvate  (cytosol)
   Genes: peg.2986
2. 5,10-Methenyltetrahydrofolate 5-hydrolase(decyclizing), EC 6.3.4.3
   H2O + 5-10-Methenyltetrahydrofolate ⇌ H+ + 10-Formyltetrahydrofolate  (cytosol)
   Genes: peg.1243
Subsystem: Serine-glyoxylate cycle

1. Isochorismate pyruvate-hydrolase, EC 3.3.2.1
   H2O + Isochorismate → Pyruvate + 2,3-Dihydroxy-2,3-dihydrobenzoate  (cytosol)
   Genes: (peg.1027) or (peg.1037)
Subsystem: Siderophore enterobactin biosynthesis and ferric enterbactin transport

1. acetyl-CoA:phosphate acetyltransferase, EC 2.3.1.8
   Phosphate + H+ + Propionyl-CoA ⇌ CoA + Propionyl phosphate  (cytosol)
   Genes: peg.2888
Subsystem: Propanediol utilization

1. Formate:NAD+ oxidoreductase, EC 1.2.1.2
   NAD + Formate → NADH + CO2  (cytosol)
   Genes: (peg.1166) or (peg.1999) or (peg.2079 and peg.2081) or (peg.2296) or (peg.2624) or (peg.3742 and peg.3743 and peg.3744) or (peg.3905) or (peg.820 and peg.821 and peg.822 and peg.823)
Subsystem: Formate dehydrogenase

1. Uracil hydro-lyase (adding D-ribose 5-phosphate), EC 4.2.1.70
   Uracil + ribose-5-phosphate ⇌ H2O + Pseudouridine 5'-phosphate  (cytosol)
   Genes: (peg.1102 and peg.1539) or (peg.1102 and peg.379) or (peg.1677 and peg.1859 and peg.56) or (peg.1677 and peg.1894 and peg.56) or (peg.1677 and peg.194 and peg.56) or (peg.1677 and peg.263 and peg.56) or (peg.1677 and peg.3368 and peg.56) or (peg.1677 and peg.4163 and peg.56)
Subsystem: tRNA processing

1. Coenzyme B:coenzyme M:methanophenazine oxidoreductase, EC 1.8.98.1
   CoM-S-S-CoB + Dihydromethanophenazine → CoM + HTP + Methanophenazine  (cytosol)
   Genes: peg.4150
Subsystem: Methanogenesis

1. 6-Phospho-D-glucono-1,5-lactone lactonohydrolase, EC 3.1.1.31
   H2O + 6-phospho-D-glucono-1-5-lactone ⇌ H+ + 6-Phospho-D-gluconate  (cytosol)
   Genes: peg.1435
Subsystem: Entner-Doudoroff Pathway

1. Ferrocytochrome-c:oxygen oxidoreductase, EC 1.9.3.1
   O2 + 4 H+ + 4 Cytochrome c2+ ⇌ 2 H2O + 4 Cytochrome c3+  (cytosol)
   Genes: (peg.1167 and peg.1168) or (peg.2264 and peg.2265 and peg.2266 and peg.2267) or (peg.800 and peg.801 and peg.802 and peg.803)
Subsystem: Terminal cytochrome C oxidases

1. Succinyl-CoA:acetyl-CoA C-acyltransferase, EC 2.3.1.16
   Acetyl-CoA + Succinyl-CoA ⇌ CoA + 3-Oxoadipyl-CoA  (cytosol)
   Genes: peg.405
Subsystem: Protocatechuate branch of beta-ketoadipate pathway

1. L-Glutamate:L-cysteine gamma-ligase (ADP-forming), EC 6.3.2.2
   ATP + L-Glutamate + L-Cysteine → ADP + Phosphate + H+ + gamma-Glutamylcysteine  (cytosol)
   Genes: peg.3781
Subsystem: Glutathione synthesis

1. Isocitrate glyoxylate-lyase, EC 4.1.3.1
   Isocitrate ⇌ Succinate + Glyoxalate  (cytosol)
   Genes: peg.2213
Subsystem: Glyoxylate Synthesis